Butanoate metabolism in Escherichia coli EC1866
Subsystem of AGORA2 Escherichia coli EC1866, a genome-scale metabolic model of Escherichia coli EC1866, version 2.01. It holds 8 reactions and 7 genes.

- (S)-3-hydroxybutanoyl-CoA(4-) <-> (R)-3-hydroxybutanoyl-CoA(4-) in the cytosol. (S)-3-Hydroxybutanoyl-coa[c] 3-epimerase (EC 5.1.2.3), encoded by (ECEC1866_RS11905 or ECEC1866_RS03905) or (ECEC1866_RS11905 or ECEC1866_RS03905).
- Acetoacetyl-CoA + Acetate <-> Acetoacetate + Acetyl-CoA in the cytosol. Acetyl-CoA:acetoacetyl-CoA transferase, reversible (EC 2.8.3.8), encoded by ECEC1866_RS16015 and ECEC1866_RS16015.
- Acetate + Butanoyl-CoA <-> Acetyl-CoA + Butyrate in the cytosol. Acetyl-CoA:butyrate-CoA transferase, reversible (EC 2.8.3.8), encoded by ECEC1866_RS16015 and ECEC1866_RS16015.
- FAD + glutaryl-CoA(5-) + H+ -> crotonoyl-CoA(4-) + CO2 + FADH2 in the cytosol. glutaryl-CoA dehydrogenase (EC 1.3.8.6), no gene assigned.
- crotonoyl-CoA(4-) + H+ + NADH <-> Butanoyl-CoA + NAD+ in the cytosol. acyl-CoA dehydrogenase (butanoyl-CoA) (EC 1.3.8.1), encoded by ECEC1866_RS25055.
- D-Malate + NAD+ -> CO2 + NADH + Pyruvate in the cytosol. malate decarboxylating oxidoreductase (decarboxylating) (EC 1.1.1.83), encoded by ECEC1866_RS15480 and ECEC1866_RS15480.
- H2O + NAD+ + Succinic semialdehyde <-> 2 H+ + NADH + Succinate in the cytosol. succinate-semialdehyde dehydrogenase (NAD), reversible (EC 1.2.1.16, 1.2.1.24), encoded by ECEC1866_RS16970.
- H2O + NADP+ + Succinic semialdehyde <-> 2 H+ + NADPH + Succinate in the cytosol. succinate-semialdehyde dehydrogenase (NADP), reversible (EC 1.2.1.16), encoded by ECEC1866_RS10035.